YL31 (AGStecher/OMM12-Resource): oleate biosynthesis II (animals and fungi)
Organism: Flavonifractor plautii
14 reactions.

- H2O + Palmitoyl-CoA => H+ + CoA + Palmitate in the cytosol. Palmitoyl-CoA hydrolase (EC 3.1.2.2), no gene assigned. KEGG R01274; MetaNetX MNXR99131.
- H2O + Decanoyl-CoA => H+ + CoA + Decanoate in the cytosol. decanoyl-CoA hydrolase (EC 3.1.2.2), no gene assigned. MetaNetX MNXR122908.
- H2O + Lauroyl-CoA => H+ + CoA + ddca in the cytosol. lauroyl-CoA hydrolase (EC 3.1.2.2), no gene assigned. MetaNetX MNXR122907.
- H2O + Myristoyl-CoA => H+ + CoA + Myristic acid in the cytosol. myristoyl-CoA hydrolase (EC 3.1.2.2), no gene assigned. MetaNetX MNXR122906.
- H2O + strcoa => H+ + CoA + ocdca in the cytosol. Stearoyl-CoA hydrolase (EC 3.1.2.2), no gene assigned. KEGG R08174; MetaNetX MNXR99133.
- H2O + Icosanoyl-CoA => 2 H+ + CoA + Arachidic acid in the cytosol. Icosanoyl-CoA hydrolase (EC 3.1.2.2), no gene assigned. KEGG R08175; MetaNetX MNXR111749.
- H2O + Oleoyl-CoA => H+ + CoA + Oleate in the cytosol. Oleoyl-CoA hydrolase (EC 3.1.2.2), no gene assigned. KEGG R08176; MetaNetX MNXR111750.
- H2O + Linoleoyl-CoA => 2 H+ + CoA + Linoleate in the cytosol. Linoleoyl-CoA hydrolase (EC 3.1.2.2), no gene assigned. KEGG R08177; MetaNetX MNXR99136.
- H2O + alpha-Linolenoyl-CoA => 2 H+ + CoA + Linolenate in the cytosol. rxn11713 (EC 3.1.2.2), no gene assigned. KEGG R08178; MetaNetX MNXR99138.
- H2O + (5Z,8Z,11Z,14Z,17Z)-Icosapentaenoyl-CoA => 2 H+ + CoA + Eicosapentaenoic acid in the cytosol. rxn11714 (EC 3.1.2.2), no gene assigned. KEGG R08179; MetaNetX MNXR111751.
- H2O + (4Z,7Z,10Z,13Z,16Z,19Z)-Docosahexaenoyl-CoA => 2 H+ + CoA + Docosahexaenoic acid in the cytosol. rxn11715 (EC 3.1.2.2), no gene assigned. KEGG R08180; MetaNetX MNXR111752.
- H2O + gamma-Linolenoyl-CoA => 2 H+ + CoA + Gamolenic acid in the cytosol. rxn11716 (EC 3.1.2.2), no gene assigned. KEGG R08181; MetaNetX MNXR111753.
- H2O + 8,11,14-Icosatrienoyl-CoA => 2 H+ + CoA + 8,11,14-Icosatrienoate in the cytosol. rxn11717 (EC 3.1.2.2), no gene assigned. KEGG R08182; MetaNetX MNXR111754.
- H2O + Arachidonyl-CoA => 2 H+ + CoA + Arachidonate in the cytosol. rxn11718 (EC 3.1.2.2), no gene assigned. KEGG R08183; MetaNetX MNXR111755.